Nicotinate and nicotinamide metabolism in an organism or community that the file does not name
Subsystem of MEint885 (joshamilton/Hamilton_acI_2017), a genome-scale metabolic model of an organism or community that the file does not name. It holds 7 reactions and 5 genes.
The model file names no subsystems; reactions are grouped by the subsystem or pathway that their identifiers have in BiGG, VMH, KEGG or MetaCyc, so a group may be only a fragment of its pathway.

1. L-aspartate oxidase, EC 1.4.3.16
   L-Aspartate -> Iminoaspartate  (cytosol)
   Genes: MEint885_CDS_1413

2. Nicotinamide ribonucleotide phosphohydrolase, EC 3.1.3.5
   Nicotinamide ribonucleotide -> N-Ribosylnicotinamide  (cytosol)
   Genes: MEint885_CDS_1517

3. Nicotinate-nucleotide:pyrophosphate phosphoribosyltransferase, EC 2.4.2.19
   PRPP + Quinolinate -> Nicotinate ribonucleotide  (cytosol)
   Genes: MEint885_CDS_1414

4. ATP:nicotinamide-nucleotide adenylyltransferase, EC 2.7.7.1, 2.7.7.18
   ATP + Nicotinate ribonucleotide <-> Deamido-NAD  (cytosol)
   Genes: MEint885_CDS_1147

5. Deamino-NAD+:ammonia ligase (AMP-forming), EC 6.3.1.5, 6.3.5.1
   Deamido-NAD -> NAD  (cytosol)
   Genes: MEint885_CDS_1234

6. Deamido-NAD+:L-glutamine amido-ligase (AMP-forming), EC 6.3.5.1
   Deamido-NAD -> NAD  (cytosol)
   Genes: MEint885_CDS_1234

7. Nicotinate D-ribonucleotide phosphohydrolase, EC 3.1.3.5
   Nicotinate ribonucleotide -> Nicotinate D-ribonucleoside  (cytosol)
   Genes: MEint885_CDS_1517

Genes: MEint885_CDS_1147, MEint885_CDS_1234, MEint885_CDS_1413, MEint885_CDS_1517, MEint885_CDS_1414